Glycerophospholipid metabolism in Saccharomyces cerevisiae S288C (part 1 of 2)
Subsystem of The Consensus Genome-Scale Metabolic Model of Yeast (hongzhonglu/digital_cell_course), a genome-scale metabolic model of Saccharomyces cerevisiae S288C. It holds 141 reactions and 16 genes.

1. glycerol-3-phosphate dehydrogenase (NAD), EC 1.1.1.8
   dihydroxyacetone phosphate + H+ + NADH -> glycerol 3-phosphate + NAD  (cytoplasm)
   Genes: GPD1 or GPD2
   Evidence: PMID 8196651
   KEGG R00842; MetaNetX MNXR99876

2. glycerophosphodiester phosphodiesterase (glycerophosphocholine), EC 3.1.4.46
   H2O + sn-glycero-3-phosphocholine -> choline + glycerol 3-phosphate + H+  (cytoplasm)
   Genes: GDE1
   Evidence: PMID 16141200
   KEGG R01030; MetaNetX MNXR100410

3. phosphoethanolamine cytidyltransferase, EC 2.7.7.14
   CTP + H+ + O-phosphoethanolamine -> CDP-ethanolamine + diphosphate  (cytoplasm)
   Genes: ECT1
   KEGG R02038; MetaNetX MNXR102498

4. CDP-diacylglycerol synthase (1-16:0, 2-16:1), ER membrane, EC 2.7.7.41
   H+ + phosphatidate (1-16:0, 2-16:1) + CTP <-> diphosphate + CDP-diacylglycerol (1-16:0, 2-16:1)  (endoplasmic reticulum membrane)
   Genes: CDS1
   Evidence: PMID 22345606

5. PS synthase (1-16:0, 2-16:1), ER membrane, EC 2.7.8.8
   CDP-diacylglycerol (1-16:0, 2-16:1) + L-serine -> 2 H+ + CMP + phosphatidyl-L-serine (1-16:0, 2-16:1)  (endoplasmic reticulum membrane)
   Genes: CHO1
   Evidence: PMID 22345606
   Note: model.S(1281,1138) curated (PR #222)

6. CDP-diacylglycerol synthase (1-16:1, 2-16:1), ER membrane, EC 2.7.7.41
   H+ + phosphatidate (1-16:1, 2-16:1) + CTP <-> diphosphate + CDP-diacylglycerol (1-16:1, 2-16:1)  (endoplasmic reticulum membrane)
   Genes: CDS1
   Evidence: PMID 22345606

7. PS synthase (1-16:1, 2-16:1), ER membrane, EC 2.7.8.8
   CDP-diacylglycerol (1-16:1, 2-16:1) + L-serine -> 2 H+ + CMP + phosphatidyl-L-serine (1-16:1, 2-16:1)  (endoplasmic reticulum membrane)
   Genes: CHO1
   Evidence: PMID 22345606
   Note: model.S(1281,1139) curated (PR #222)

8. CDP-diacylglycerol synthase (1-18:0, 2-16:1), ER membrane, EC 2.7.7.41
   H+ + phosphatidate (1-18:0, 2-16:1) + CTP <-> diphosphate + CDP-diacylglycerol (1-18:0, 2-16:1)  (endoplasmic reticulum membrane)
   Genes: CDS1
   Evidence: PMID 22345606

9. PS synthase (1-18:0, 2-16:1), ER membrane, EC 2.7.8.8
   CDP-diacylglycerol (1-18:0, 2-16:1) + L-serine -> 2 H+ + CMP + phosphatidyl-L-serine (1-18:0, 2-16:1)  (endoplasmic reticulum membrane)
   Genes: CHO1
   Evidence: PMID 22345606
   Note: model.S(1281,1140) curated (PR #222)

10. CDP-diacylglycerol synthase (1-16:0, 2-18:1), ER membrane, EC 2.7.7.41
   H+ + phosphatidate (1-16:0, 2-18:1) + CTP <-> diphosphate + CDP-diacylglycerol (1-16:0, 2-18:1)  (endoplasmic reticulum membrane)
   Genes: CDS1
   Evidence: PMID 22345606

11. PS synthase (1-16:0, 2-18:1), ER membrane, EC 2.7.8.8
   CDP-diacylglycerol (1-16:0, 2-18:1) + L-serine -> 2 H+ + CMP + phosphatidyl-L-serine (1-16:0, 2-18:1)  (endoplasmic reticulum membrane)
   Genes: CHO1
   Evidence: PMID 22345606
   Note: model.S(1281,1142) curated (PR #222)

12. CDP-diacylglycerol synthase (1-16:1, 2-18:1), ER membrane, EC 2.7.7.41
   H+ + phosphatidate (1-16:1, 2-18:1) + CTP <-> diphosphate + CDP-diacylglycerol (1-16:1, 2-18:1)  (endoplasmic reticulum membrane)
   Genes: CDS1
   Evidence: PMID 22345606

13. PS synthase (1-16:1, 2-18:1), ER membrane, EC 2.7.8.8
   CDP-diacylglycerol (1-16:1, 2-18:1) + L-serine -> 2 H+ + CMP + phosphatidyl-L-serine (1-16:1, 2-18:1)  (endoplasmic reticulum membrane)
   Genes: CHO1
   Evidence: PMID 22345606
   Note: model.S(1281,1143) curated (PR #222)

14. CDP-diacylglycerol synthase (1-18:0, 2-18:1), ER membrane, EC 2.7.7.41
   H+ + phosphatidate (1-18:0, 2-18:1) + CTP <-> diphosphate + CDP-diacylglycerol (1-18:0, 2-18:1)  (endoplasmic reticulum membrane)
   Genes: CDS1
   Evidence: PMID 22345606

15. PS synthase (1-18:0, 2-18:1), ER membrane, EC 2.7.8.8
   CDP-diacylglycerol (1-18:0, 2-18:1) + L-serine -> 2 H+ + CMP + phosphatidyl-L-serine (1-18:0, 2-18:1)  (endoplasmic reticulum membrane)
   Genes: CHO1
   Evidence: PMID 22345606
   Note: model.S(1281,1144) curated (PR #222)

16. PS synthase (1-18:1, 2-16:1), ER membrane, EC 2.7.8.8
   CDP-diacylglycerol (1-18:1, 2-16:1) + L-serine -> 2 H+ + CMP + phosphatidyl-L-serine (1-18:1, 2-16:1)  (endoplasmic reticulum membrane)
   Genes: CHO1
   Evidence: PMID 22345606
   Note: model.S(1281,1141) curated (PR #222)

17. PS synthase (1-18:1, 2-18:1), ER membrane, EC 2.7.8.8
   CDP-diacylglycerol (1-18:1, 2-18:1) + L-serine -> 2 H+ + CMP + phosphatidyl-L-serine (1-18:1, 2-18:1)  (endoplasmic reticulum membrane)
   Genes: CHO1
   Evidence: PMID 22345606
   Note: model.S(1281,1145) curated (PR #222)

18. PS decarboxylase (1-16:0, 2-16:1), Golgi membrane, EC 4.1.1.65
   phosphatidyl-L-serine (1-16:0, 2-16:1) -> CO2 + phosphatidylethanolamine (1-16:0, 2-16:1)  (Golgi membrane)
   Genes: PSD2
   Evidence: PMID 22345606
   Note: model.S(1640,1164) curated (PR #222)

19. PS decarboxylase (1-16:1, 2-16:1), Golgi membrane, EC 4.1.1.65
   phosphatidyl-L-serine (1-16:1, 2-16:1) -> CO2 + phosphatidylethanolamine (1-16:1, 2-16:1)  (Golgi membrane)
   Genes: PSD2
   Evidence: PMID 22345606
   Note: model.S(1640,1165) curated (PR #222)

20. PS decarboxylase (1-18:0, 2-16:1), Golgi membrane, EC 4.1.1.65
   phosphatidyl-L-serine (1-18:0, 2-16:1) -> CO2 + phosphatidylethanolamine (1-18:0, 2-16:1)  (Golgi membrane)
   Genes: PSD2
   Evidence: PMID 22345606
   Note: model.S(1640,1166) curated (PR #222)

21. PS decarboxylase (1-18:1, 2-16:1), Golgi membrane, EC 4.1.1.65
   phosphatidyl-L-serine (1-18:1, 2-16:1) -> CO2 + phosphatidylethanolamine (1-18:1, 2-16:1)  (Golgi membrane)
   Genes: PSD2
   Evidence: PMID 22345606
   Note: model.S(1640,1167) curated (PR #222)

22. PS decarboxylase (1-16:0, 2-18:1), Golgi membrane, EC 4.1.1.65
   phosphatidyl-L-serine (1-16:0, 2-18:1) -> CO2 + phosphatidylethanolamine (1-16:0, 2-18:1)  (Golgi membrane)
   Genes: PSD2
   Evidence: PMID 22345606
   Note: model.S(1640,1168) curated (PR #222)

23. PS decarboxylase (1-16:1, 2-18:1), Golgi membrane, EC 4.1.1.65
   phosphatidyl-L-serine (1-16:1, 2-18:1) -> CO2 + phosphatidylethanolamine (1-16:1, 2-18:1)  (Golgi membrane)
   Genes: PSD2
   Evidence: PMID 22345606
   Note: model.S(1640,1169) curated (PR #222)

24. PS decarboxylase (1-18:0, 2-18:1), Golgi membrane, EC 4.1.1.65
   phosphatidyl-L-serine (1-18:0, 2-18:1) -> CO2 + phosphatidylethanolamine (1-18:0, 2-18:1)  (Golgi membrane)
   Genes: PSD2
   Evidence: PMID 22345606
   Note: model.S(1640,1170) curated (PR #222)

25. PS decarboxylase (1-18:1, 2-18:1), Golgi membrane, EC 4.1.1.65
   phosphatidyl-L-serine (1-18:1, 2-18:1) -> CO2 + phosphatidylethanolamine (1-18:1, 2-18:1)  (Golgi membrane)
   Genes: PSD2
   Evidence: PMID 22345606
   Note: model.S(1640,1171) curated (PR #222)

26. PS decarboxylase (1-16:0, 2-16:1), vacuolar membrane, EC 4.1.1.65
   phosphatidyl-L-serine (1-16:0, 2-16:1) -> CO2 + phosphatidylethanolamine (1-16:0, 2-16:1)  (vacuolar membrane)
   Genes: PSD2
   Evidence: PMID 22345606
   Note: model.S(1658,1172) curated (PR #222)

27. PS decarboxylase (1-16:1, 2-16:1), vacuolar membrane, EC 4.1.1.65
   phosphatidyl-L-serine (1-16:1, 2-16:1) -> CO2 + phosphatidylethanolamine (1-16:1, 2-16:1)  (vacuolar membrane)
   Genes: PSD2
   Evidence: PMID 22345606
   Note: model.S(1658,1173) curated (PR #222)

28. PS decarboxylase (1-18:0, 2-16:1), vacuolar membrane, EC 4.1.1.65
   phosphatidyl-L-serine (1-18:0, 2-16:1) -> CO2 + phosphatidylethanolamine (1-18:0, 2-16:1)  (vacuolar membrane)
   Genes: PSD2
   Evidence: PMID 22345606
   Note: model.S(1658,1174) curated (PR #222)

29. PS decarboxylase (1-18:1, 2-16:1), vacuolar membrane, EC 4.1.1.65
   phosphatidyl-L-serine (1-18:1, 2-16:1) -> CO2 + phosphatidylethanolamine (1-18:1, 2-16:1)  (vacuolar membrane)
   Genes: PSD2
   Evidence: PMID 22345606
   Note: model.S(1658,1175) curated (PR #222)

30. PS decarboxylase (1-16:0, 2-18:1), vacuolar membrane, EC 4.1.1.65
   phosphatidyl-L-serine (1-16:0, 2-18:1) -> CO2 + phosphatidylethanolamine (1-16:0, 2-18:1)  (vacuolar membrane)
   Genes: PSD2
   Evidence: PMID 22345606
   Note: model.S(1658,1176) curated (PR #222)

31. PS decarboxylase (1-16:1, 2-18:1), vacuolar membrane, EC 4.1.1.65
   phosphatidyl-L-serine (1-16:1, 2-18:1) -> CO2 + phosphatidylethanolamine (1-16:1, 2-18:1)  (vacuolar membrane)
   Genes: PSD2
   Evidence: PMID 22345606
   Note: model.S(1658,1177) curated (PR #222)

32. PS decarboxylase (1-18:0, 2-18:1), vacuolar membrane, EC 4.1.1.65
   phosphatidyl-L-serine (1-18:0, 2-18:1) -> CO2 + phosphatidylethanolamine (1-18:0, 2-18:1)  (vacuolar membrane)
   Genes: PSD2
   Evidence: PMID 22345606
   Note: model.S(1658,1178) curated (PR #222)

33. PS decarboxylase (1-18:1, 2-18:1), vacuolar membrane, EC 4.1.1.65
   phosphatidyl-L-serine (1-18:1, 2-18:1) -> CO2 + phosphatidylethanolamine (1-18:1, 2-18:1)  (vacuolar membrane)
   Genes: PSD2
   Evidence: PMID 22345606
   Note: model.S(1658,1179) curated (PR #222)

34. PE methyltransferase (1-16:0, 2-16:1), ER membrane, EC 2.1.1.17, 2.1.1.71
   phosphatidylethanolamine (1-16:0, 2-16:1) + S-adenosyl-L-methionine -> H+ + S-adenosyl-L-homocysteine + phosphatidyl-N-methylethanolamine (1-16:0, 2-16:1)  (endoplasmic reticulum membrane)
   Genes: CHO2 or OPI3
   Evidence: PMID 22345606

35. phosphatidyl-N-methylethanolamine methyltransferase (1-16:0, 2-16:1), ER membrane, EC 2.1.1.17, 2.1.1.71
   S-adenosyl-L-methionine + phosphatidyl-N-methylethanolamine (1-16:0, 2-16:1) -> H+ + S-adenosyl-L-homocysteine + phosphatidyl-N,N-dimethylethanolamine (1-16:0, 2-16:1)  (endoplasmic reticulum membrane)
   Genes: OPI3
   Evidence: PMID 22345606

36. phosphatidyl-N,N-dimethylethanolamine methyltransferase (1-16:0, 2-16:1), ER membrane, EC 2.1.1.17, 2.1.1.71
   S-adenosyl-L-methionine + phosphatidyl-N,N-dimethylethanolamine (1-16:0, 2-16:1) -> H+ + S-adenosyl-L-homocysteine + phosphatidylcholine (1-16:0, 2-16:1)  (endoplasmic reticulum membrane)
   Genes: OPI3
   Evidence: PMID 22345606

37. PE methyltransferase (1-16:1, 2-16:1), ER membrane, EC 2.1.1.17, 2.1.1.71
   S-adenosyl-L-methionine + phosphatidylethanolamine (1-16:1, 2-16:1) -> H+ + S-adenosyl-L-homocysteine + phosphatidyl-N-methylethanolamine (1-16:1, 2-16:1)  (endoplasmic reticulum membrane)
   Genes: CHO2 or OPI3
   Evidence: PMID 22345606

38. phosphatidyl-N-methylethanolamine methyltransferase (1-16:1, 2-16:1), ER membrane, EC 2.1.1.17, 2.1.1.71
   S-adenosyl-L-methionine + phosphatidyl-N-methylethanolamine (1-16:1, 2-16:1) -> H+ + S-adenosyl-L-homocysteine + phosphatidyl-N,N-dimethylethanolamine (1-16:1, 2-16:1)  (endoplasmic reticulum membrane)
   Genes: OPI3
   Evidence: PMID 22345606

39. phosphatidyl-N,N-dimethylethanolamine methyltransferase (1-16:1, 2-16:1), ER membrane, EC 2.1.1.17, 2.1.1.71
   S-adenosyl-L-methionine + phosphatidyl-N,N-dimethylethanolamine (1-16:1, 2-16:1) -> H+ + S-adenosyl-L-homocysteine + phosphatidylcholine (1-16:1, 2-16:1)  (endoplasmic reticulum membrane)
   Genes: OPI3
   Evidence: PMID 22345606

40. PE methyltransferase (1-18:0, 2-16:1), ER membrane, EC 2.1.1.17, 2.1.1.71
   S-adenosyl-L-methionine + phosphatidylethanolamine (1-18:0, 2-16:1) -> H+ + S-adenosyl-L-homocysteine + phosphatidyl-N-methylethanolamine (1-18:0, 2-16:1)  (endoplasmic reticulum membrane)
   Genes: CHO2 or OPI3
   Evidence: PMID 22345606

41. phosphatidyl-N-methylethanolamine methyltransferase (1-18:0, 2-16:1), ER membrane, EC 2.1.1.17, 2.1.1.71
   S-adenosyl-L-methionine + phosphatidyl-N-methylethanolamine (1-18:0, 2-16:1) -> H+ + S-adenosyl-L-homocysteine + phosphatidyl-N,N-dimethylethanolamine (1-18:0, 2-16:1)  (endoplasmic reticulum membrane)
   Genes: OPI3
   Evidence: PMID 22345606

42. phosphatidyl-N,N-dimethylethanolamine methyltransferase (1-18:0, 2-16:1), ER membrane, EC 2.1.1.17, 2.1.1.71
   S-adenosyl-L-methionine + phosphatidyl-N,N-dimethylethanolamine (1-18:0, 2-16:1) -> H+ + S-adenosyl-L-homocysteine + phosphatidylcholine (1-18:0, 2-16:1)  (endoplasmic reticulum membrane)
   Genes: OPI3
   Evidence: PMID 22345606

43. PE methyltransferase (1-18:1, 2-16:1), ER membrane, EC 2.1.1.17, 2.1.1.71
   S-adenosyl-L-methionine + phosphatidylethanolamine (1-18:1, 2-16:1) -> H+ + S-adenosyl-L-homocysteine + phosphatidyl-N-methylethanolamine (1-18:1, 2-16:1)  (endoplasmic reticulum membrane)
   Genes: CHO2 or OPI3
   Evidence: PMID 22345606

44. phosphatidyl-N-methylethanolamine methyltransferase (1-18:1, 2-16:1), ER membrane, EC 2.1.1.17, 2.1.1.71
   S-adenosyl-L-methionine + phosphatidyl-N-methylethanolamine (1-18:1, 2-16:1) -> H+ + S-adenosyl-L-homocysteine + phosphatidyl-N,N-dimethylethanolamine (1-18:1, 2-16:1)  (endoplasmic reticulum membrane)
   Genes: OPI3
   Evidence: PMID 22345606

45. phosphatidyl-N,N-dimethylethanolamine methyltransferase (1-18:1, 2-16:1), ER membrane, EC 2.1.1.17, 2.1.1.71
   S-adenosyl-L-methionine + phosphatidyl-N,N-dimethylethanolamine (1-18:1, 2-16:1) -> H+ + S-adenosyl-L-homocysteine + phosphatidylcholine (1-18:1, 2-16:1)  (endoplasmic reticulum membrane)
   Genes: OPI3
   Evidence: PMID 22345606

46. PE methyltransferase (1-16:0, 2-18:1), ER membrane, EC 2.1.1.17, 2.1.1.71
   S-adenosyl-L-methionine + phosphatidylethanolamine (1-16:0, 2-18:1) -> H+ + S-adenosyl-L-homocysteine + phosphatidyl-N-methylethanolamine (1-16:0, 2-18:1)  (endoplasmic reticulum membrane)
   Genes: CHO2 or OPI3
   Evidence: PMID 22345606

47. phosphatidyl-N-methylethanolamine methyltransferase (1-16:0, 2-18:1), ER membrane, EC 2.1.1.17, 2.1.1.71
   S-adenosyl-L-methionine + phosphatidyl-N-methylethanolamine (1-16:0, 2-18:1) -> H+ + S-adenosyl-L-homocysteine + phosphatidyl-N,N-dimethylethanolamine (1-16:0, 2-18:1)  (endoplasmic reticulum membrane)
   Genes: OPI3
   Evidence: PMID 22345606

48. phosphatidyl-N,N-dimethylethanolamine methyltransferase (1-16:0, 2-18:1), ER membrane, EC 2.1.1.17, 2.1.1.71
   S-adenosyl-L-methionine + phosphatidyl-N,N-dimethylethanolamine (1-16:0, 2-18:1) -> H+ + S-adenosyl-L-homocysteine + phosphatidylcholine (1-16:0, 2-18:1)  (endoplasmic reticulum membrane)
   Genes: OPI3
   Evidence: PMID 22345606

49. PE methyltransferase (1-16:1, 2-18:1), ER membrane, EC 2.1.1.17, 2.1.1.71
   S-adenosyl-L-methionine + phosphatidylethanolamine (1-16:1, 2-18:1) -> H+ + S-adenosyl-L-homocysteine + phosphatidyl-N-methylethanolamine (1-16:1, 2-18:1)  (endoplasmic reticulum membrane)
   Genes: CHO2 or OPI3
   Evidence: PMID 22345606

50. phosphatidyl-N-methylethanolamine methyltransferase (1-16:1, 2-18:1), ER membrane, EC 2.1.1.17, 2.1.1.71
   S-adenosyl-L-methionine + phosphatidyl-N-methylethanolamine (1-16:1, 2-18:1) -> H+ + S-adenosyl-L-homocysteine + phosphatidyl-N,N-dimethylethanolamine (1-16:1, 2-18:1)  (endoplasmic reticulum membrane)
   Genes: OPI3
   Evidence: PMID 22345606

51. phosphatidyl-N,N-dimethylethanolamine methyltransferase (1-16:1, 2-18:1), ER membrane, EC 2.1.1.17, 2.1.1.71
   S-adenosyl-L-methionine + phosphatidyl-N,N-dimethylethanolamine (1-16:1, 2-18:1) -> H+ + S-adenosyl-L-homocysteine + phosphatidylcholine (1-16:1, 2-18:1)  (endoplasmic reticulum membrane)
   Genes: OPI3
   Evidence: PMID 22345606

52. PE methyltransferase (1-18:0, 2-18:1), ER membrane, EC 2.1.1.17, 2.1.1.71
   S-adenosyl-L-methionine + phosphatidylethanolamine (1-18:0, 2-18:1) -> H+ + S-adenosyl-L-homocysteine + phosphatidyl-N-methylethanolamine (1-18:0, 2-18:1)  (endoplasmic reticulum membrane)
   Genes: CHO2 or OPI3
   Evidence: PMID 22345606

53. phosphatidyl-N-methylethanolamine methyltransferase (1-18:0, 2-18:1), ER membrane, EC 2.1.1.17, 2.1.1.71
   S-adenosyl-L-methionine + phosphatidyl-N-methylethanolamine (1-18:0, 2-18:1) -> H+ + S-adenosyl-L-homocysteine + phosphatidyl-N,N-dimethylethanolamine (1-18:0, 2-18:1)  (endoplasmic reticulum membrane)
   Genes: OPI3
   Evidence: PMID 22345606

54. phosphatidyl-N,N-dimethylethanolamine methyltransferase (1-18:0, 2-18:1), ER membrane, EC 2.1.1.17, 2.1.1.71
   S-adenosyl-L-methionine + phosphatidyl-N,N-dimethylethanolamine (1-18:0, 2-18:1) -> H+ + S-adenosyl-L-homocysteine + phosphatidylcholine (1-18:0, 2-18:1)  (endoplasmic reticulum membrane)
   Genes: OPI3
   Evidence: PMID 22345606

55. PE methyltransferase (1-18:1, 2-18:1), ER membrane, EC 2.1.1.17, 2.1.1.71
   S-adenosyl-L-methionine + phosphatidylethanolamine (1-18:1, 2-18:1) -> H+ + S-adenosyl-L-homocysteine + phosphatidyl-N-methylethanolamine (1-18:1, 2-18:1)  (endoplasmic reticulum membrane)
   Genes: CHO2 or OPI3
   Evidence: PMID 22345606

56. phosphatidyl-N-methylethanolamine methyltransferase (1-18:1, 2-18:1), ER membrane, EC 2.1.1.17, 2.1.1.71
   S-adenosyl-L-methionine + phosphatidyl-N-methylethanolamine (1-18:1, 2-18:1) -> H+ + S-adenosyl-L-homocysteine + phosphatidyl-N,N-dimethylethanolamine (1-18:1, 2-18:1)  (endoplasmic reticulum membrane)
   Genes: OPI3
   Evidence: PMID 22345606

57. phosphatidyl-N,N-dimethylethanolamine methyltransferase (1-18:1, 2-18:1), ER membrane, EC 2.1.1.17, 2.1.1.71
   S-adenosyl-L-methionine + phosphatidyl-N,N-dimethylethanolamine (1-18:1, 2-18:1) -> H+ + S-adenosyl-L-homocysteine + phosphatidylcholine (1-18:1, 2-18:1)  (endoplasmic reticulum membrane)
   Genes: OPI3
   Evidence: PMID 22345606

58. cholinephosphotransferase (1-16:0, 2-16:1), ER membrane, EC 2.7.8.1, 2.7.8.2
   diglyceride (1-16:0, 2-16:1) + CDP-choline -> H+ + CMP + phosphatidylcholine (1-16:0, 2-16:1)  (endoplasmic reticulum membrane)
   Genes: EPT1 or CPT1
   Evidence: PMID 22345606

59. cholinephosphotransferase (1-16:1, 2-16:1), ER membrane, EC 2.7.8.1, 2.7.8.2
   diglyceride (1-16:1, 2-16:1) + CDP-choline -> H+ + CMP + phosphatidylcholine (1-16:1, 2-16:1)  (endoplasmic reticulum membrane)
   Genes: EPT1 or CPT1
   Evidence: PMID 22345606

60. cholinephosphotransferase (1-18:0, 2-16:1), ER membrane, EC 2.7.8.1, 2.7.8.2
   diglyceride (1-18:0, 2-16:1) + CDP-choline -> H+ + CMP + phosphatidylcholine (1-18:0, 2-16:1)  (endoplasmic reticulum membrane)
   Genes: EPT1 or CPT1
   Evidence: PMID 22345606

61. cholinephosphotransferase (1-18:1, 2-16:1), ER membrane, EC 2.7.8.1, 2.7.8.2
   diglyceride (1-18:1, 2-16:1) + CDP-choline -> H+ + CMP + phosphatidylcholine (1-18:1, 2-16:1)  (endoplasmic reticulum membrane)
   Genes: EPT1 or CPT1
   Evidence: PMID 22345606

62. cholinephosphotransferase (1-16:0, 2-18:1), ER membrane, EC 2.7.8.1, 2.7.8.2
   diglyceride (1-16:0, 2-18:1) + CDP-choline -> H+ + CMP + phosphatidylcholine (1-16:0, 2-18:1)  (endoplasmic reticulum membrane)
   Genes: EPT1 or CPT1
   Evidence: PMID 22345606

63. cholinephosphotransferase (1-16:1, 2-18:1), ER membrane, EC 2.7.8.1, 2.7.8.2
   diglyceride (1-16:1, 2-18:1) + CDP-choline -> H+ + CMP + phosphatidylcholine (1-16:1, 2-18:1)  (endoplasmic reticulum membrane)
   Genes: EPT1 or CPT1
   Evidence: PMID 22345606

64. cholinephosphotransferase (1-18:0, 2-18:1), ER membrane, EC 2.7.8.1, 2.7.8.2
   diglyceride (1-18:0, 2-18:1) + CDP-choline -> H+ + CMP + phosphatidylcholine (1-18:0, 2-18:1)  (endoplasmic reticulum membrane)
   Genes: EPT1 or CPT1
   Evidence: PMID 22345606

65. cholinephosphotransferase (1-18:1, 2-18:1), ER membrane, EC 2.7.8.1, 2.7.8.2
   diglyceride (1-18:1, 2-18:1) + CDP-choline -> H+ + CMP + phosphatidylcholine (1-18:1, 2-18:1)  (endoplasmic reticulum membrane)
   Genes: EPT1 or CPT1
   Evidence: PMID 22345606

66. CL synthase (1-16:0, 2-16:1, 3-16:0, 4-16:1), mitochondrial membrane, EC 2.7.8.41
   CDP-diacylglycerol (1-16:0, 2-16:1) + phosphatidylglycerol (1-16:0, 2-16:1) -> 2 H+ + CMP + cardiolipin (1-16:0, 2-16:1, 3-16:0, 4-16:1)  (mitochondrial membrane)
   Genes: CRD1
   Evidence: PMID 22345606
   Note: model.S(1588,1240) curated (PR #222)

67. CL synthase (1-16:0, 2-16:1, 3-16:1, 4-16:1), mitochondrial membrane, EC 2.7.8.41
   CDP-diacylglycerol (1-16:0, 2-16:1) + phosphatidylglycerol (1-16:1, 2-16:1) -> 2 H+ + CMP + cardiolipin (1-16:0, 2-16:1, 3-16:1, 4-16:1)  (mitochondrial membrane)
   Genes: CRD1
   Evidence: PMID 22345606
   Note: model.S(1588,1241) curated (PR #222)

68. CL synthase (1-16:0, 2-16:1, 3-18:0, 4-16:1), mitochondrial membrane, EC 2.7.8.41
   CDP-diacylglycerol (1-16:0, 2-16:1) + phosphatidylglycerol (1-18:0, 2-16:1) -> 2 H+ + CMP + cardiolipin (1-16:0, 2-16:1, 3-18:0, 4-16:1)  (mitochondrial membrane)
   Genes: CRD1
   Evidence: PMID 22345606
   Note: model.S(1588,1242) curated (PR #222)

69. CL synthase (1-16:0, 2-16:1, 3-18:1, 4-16:1), mitochondrial membrane, EC 2.7.8.41
   CDP-diacylglycerol (1-16:0, 2-16:1) + phosphatidylglycerol (1-18:1, 2-16:1) -> 2 H+ + CMP + cardiolipin (1-16:0, 2-16:1, 3-18:1, 4-16:1)  (mitochondrial membrane)
   Genes: CRD1
   Evidence: PMID 22345606
   Note: model.S(1588,1243) curated (PR #222)